One subsystem of Path2Models BMID000000142205, a genome-scale metabolic model of Chlamydia trachomatis L2b/795: 15 reactions and 18 genes.
The model assigns no subsystems; reactions are grouped by the KEGG pathway of their KEGG reaction, so a group may be only a fragment of its pathway. Arrows are two-way because the pipeline did not curate directions.

1. 1-Deoxy-D-xylulose-5-phosphate pyruvate-lyase (carboxylating), EC 2.2.1.7
   H(+) + pyruvate + D-glyceraldehyde 3-phosphate ⇌ CO(2) + 1-deoxy-D-xylulose 5-phosphate(2-)  (intracellular)
   Genes: L2B795_00342 or MetaCyc_GJU4_350_MONOMER

2. 1-Deoxy-D-xylulose-5-phosphate isomeroreductase, EC 1.1.1.267
   H(+) + NADPH + 1-deoxy-D-xylulose 5-phosphate(2-) ⇌ 2-C-methyl-D-erythritol 4-phosphate(2-) + NADP(+)  (intracellular)
   Genes: L2B795_00074 or MetaCyc_GJU4_75_MONOMER

3. CTP: 2-C-Methyl-D-erythritol 4-phosphate cytidylyltransferase, EC 2.7.7.60
   H(+) + diphosphate(3-) + 4-CDP-2-C-methyl-D-erythritol(2-) ⇌ H(+) + 2-C-methyl-D-erythritol 4-phosphate(2-) + CTP(3-)  (intracellular)
   Genes: L2B795_00482 or MetaCyc_GJU4_490_MONOMER

4. dimethyallyl diphosphate:NADP+ oxidoreductase, EC 1.17.1.2
   Dimethylallyl diphosphate + H2O + NADP(+) ⇌ H(+) + NADPH + 1-hydroxy-2-methyl-2-(E)-butenyl 4-diphosphate  (intracellular)
   Genes: L2B795_00916 or MetaCyc_GJU4_916_MONOMER

5. (E)-4-hydroxy-3-methylbut-2-en-1-yl-diphosphate:oxidized ferredoxin oxidoreductase (hydrating), EC 1.17.7.1
   H(+) + 2-C-methyl-D-erythritol 2,4-cyclic diphosphate(2-) + 2 reduced ferredoxin ⇌ 2 oxidized ferredoxin + H2O + 1-hydroxy-2-methyl-2-(E)-butenyl 4-diphosphate  (intracellular)
   Genes: L2B795_00059 or MetaCyc_GJU4_60_MONOMER

6. R08210, EC 1.17.1.2
   Dimethylallyl diphosphate + H2O + NAD(+) ⇌ H(+) + NADH(2-) + 1-hydroxy-2-methyl-2-(E)-butenyl 4-diphosphate  (intracellular)
   Genes: L2B795_00916

7. isopentenyl-diphosphate:NAD(P)+ oxidoreductase, EC 1.17.1.2
   H2O + NADP(+) + Isopentenyl diphosphate ⇌ H(+) + NADPH + 1-hydroxy-2-methyl-2-(E)-butenyl 4-diphosphate  (intracellular)
   Genes: L2B795_00916 or MetaCyc_GJU4_916_MONOMER

8. isopentenyl-diphosphate:NAD+ oxidoreductase, EC 1.17.1.2
   H2O + NAD(+) + Isopentenyl diphosphate ⇌ H(+) + NADH(2-) + 1-hydroxy-2-methyl-2-(E)-butenyl 4-diphosphate  (intracellular)
   Genes: L2B795_00916

9. ATP:4-(Cytidine 5'-diphospho)-2-C-methyl-D-erythritol 2-phosphotransferase, EC 2.7.1.148
   H(+) + 4-CDP-2-C-methyl-D-erythritol 2-phosphate + ADP ⇌ 4-CDP-2-C-methyl-D-erythritol(2-) + ATP  (intracellular)
   Genes: L2B795_00853 or MetaCyc_GJU4_855_MONOMER

10. 2-Phospho-4-(cytidine 5'-diphospho)-2-C-methyl-D-erythritol CMP-lyase (cyclizing), EC 4.6.1.12
   4-CDP-2-C-methyl-D-erythritol 2-phosphate ⇌ 2-C-methyl-D-erythritol 2,4-cyclic diphosphate(2-) + CMP  (intracellular)
   Genes: L2B795_00453 or MetaCyc_GJU4_460_MONOMER

11. Isopentenyl-diphosphate delta3-delta2-isomerase, EC 5.3.3.2
   Dimethylallyl diphosphate ⇌ Isopentenyl diphosphate  (intracellular)

12. GPPSYN-RXN, EC 2.5.1.1, 2.5.1.10, 2.5.1.29
   Dimethylallyl diphosphate + Isopentenyl diphosphate ⇌ Geranyl diphosphate + diphosphate(3-)  (intracellular)
   Genes: L2B795_00659 or MetaCyc_GJU4_661_MONOMER

13. Geranyl-diphosphate:isopentenyl-diphosphate geranyltrans-transferase, EC 2.5.1.1, 2.5.1.10, 2.5.1.29
   Geranyl diphosphate + Isopentenyl diphosphate ⇌ diphosphate(3-) + Farnesyl diphosphate  (intracellular)
   Genes: L2B795_00659

14. (2E,6E)-farnesyl-diphosphate:isopentenyl-diphosphate cistransferase (adding 8 isopentenyl units), EC 2.5.1.31
   Farnesyl diphosphate + 8 Isopentenyl diphosphate ⇌ 8 diphosphate(3-) + Undecaprenyl diphosphate  (intracellular)
   Genes: L2B795_00470 or MetaCyc_GJU4_477_MONOMER

15. trans,trans-Farnesyl-diphosphate:isopentenyl-diphosphate farnesyltranstransferase, EC 2.5.1.29
   Farnesyl diphosphate + Isopentenyl diphosphate ⇌ diphosphate(3-) + Geranylgeranyl diphosphate  (intracellular)
   Genes: L2B795_00659

Genes: L2B795_00342, MetaCyc_GJU4_350_MONOMER, L2B795_00074, MetaCyc_GJU4_75_MONOMER, L2B795_00482, MetaCyc_GJU4_490_MONOMER, L2B795_00853, MetaCyc_GJU4_855_MONOMER, L2B795_00453, MetaCyc_GJU4_460_MONOMER, L2B795_00059, MetaCyc_GJU4_60_MONOMER, L2B795_00916, MetaCyc_GJU4_916_MONOMER, L2B795_00659, MetaCyc_GJU4_661_MONOMER, L2B795_00470, MetaCyc_GJU4_477_MONOMER

Subsystem: Terpenoid backbone biosynthesis